One subsystem of AGORA2 Escherichia coli O104 H4 str 2009EL 2050, a genome-scale metabolic model of Escherichia coli O104 H4 str 2009EL 2050, version 2.01: 13 reactions and 13 genes.

1. adenylsuccinate lyase, EC 4.3.2.2
   N6-(1,2-Dicarboxyethyl)-AMP <-> AMP + Fumarate  (cytosol)
   Genes: (WP_000423729.1 or O3M_RS15435) or (WP_000423729.1 or O3M_RS15435)

2. adenylosuccinate lyase, EC 4.3.2.2
   (S)-2-[5-Amino-1-(5-phospho-D-ribosyl)imidazole-4-carboxamido]succinate <-> 5-Amino-1-(5-Phospho-D-ribosyl)imidazole-4-carboxamide + Fumarate  (cytosol)
   Genes: (O3M_RS15435 or WP_000423729.1) or (WP_000423729.1 or O3M_RS15435)

3. Phosphoribosylaminoimidazolecarboxamide Formyltransferase, EC 2.1.2.3
   10-Formyltetrahydrofolate + 5-Amino-1-(5-Phospho-D-ribosyl)imidazole-4-carboxamide <-> 5-Formamido-1-(5-phospho-D-ribosyl)imidazole-4-carboxamide + 5,6,7,8-Tetrahydrofolate  (cytosol)
   Genes: 1134782.3.4964_12.peg

4. IMP Cyclohydrolase, EC 2.1.2.3, 3.5.4.10
   Water + IMP <-> 5-Formamido-1-(5-phospho-D-ribosyl)imidazole-4-carboxamide  (cytosol)
   Genes: 1134782.3.4964_12.peg

5. Glutamine Phosphoribosyldiphosphate Amidotransferase, EC 2.4.2.14
   L-glutamine + Water + 5-Phospho-alpha-D-ribose 1-diphosphate -> L-glutamate + Diphosphate + 5-Phospho-beta-D-ribosylamine  (cytosol)
   Genes: 1134782.3.1648.peg

6. phosphoribosylglycinamide synthetase, EC 6.3.4.13
   ATP + Glycine + 5-Phospho-beta-D-ribosylamine -> ADP + N1-(5-Phospho-D-ribosyl)glycinamide + proton + hydrogenphosphate  (cytosol)
   Genes: 1134782.3.4965.peg

7. phosphoribosylglycinamide formyltransferase, irreversible, EC 2.1.2.2
   10-Formyltetrahydrofolate + N1-(5-Phospho-D-ribosyl)glycinamide -> N2-Formyl-N1-(5-phospho-D-ribosyl)glycinamide + proton + 5,6,7,8-Tetrahydrofolate  (cytosol)
   Genes: 1134782.3.1459_3.peg or 1134782.3.2223_4.peg

8. Phosphoribosylformylglycinamidine Synthase, EC 6.3.5.3
   ATP + N2-Formyl-N1-(5-phospho-D-ribosyl)glycinamide + L-glutamine + Water -> ADP + 2-(Formamido)-N1-(5-phospho-D-ribosyl)acetamidine + L-glutamate + proton + hydrogenphosphate  (cytosol)
   Genes: 1134782.3.1399_5_6.peg or 1134782.3.1399_5_6.peg

9. phosphoribosylaminoimidazole synthase, EC 6.3.3.1
   ATP + 2-(Formamido)-N1-(5-phospho-D-ribosyl)acetamidine -> ADP + 5-amino-1-(5-phospho-D-ribosyl)imidazole + 2 proton + hydrogenphosphate  (cytosol)
   Genes: 1134782.3.1460_8.peg

10. Phosphoribosylaminoimidazole carboxylase, EC 4.1.1.21
   5-amino-1-(5-phospho-D-ribosyl)imidazole + ATP + Bicarbonate -> 5-amino-1-(5-phospho-D-ribosyl)imidazole-4-carboxylate + ADP + proton + hydrogenphosphate  (cytosol)
   Genes: 1134782.3.3917_9.peg

11. phosphoribosylaminoimidazolesuccinocarboxamide synthase, EC 6.3.2.6
   5-amino-1-(5-phospho-D-ribosyl)imidazole-4-carboxylate + L-aspartate + ATP -> (S)-2-[5-Amino-1-(5-phospho-D-ribosyl)imidazole-4-carboxamido]succinate + ADP + proton + hydrogenphosphate  (cytosol)
   Genes: 1134782.3.1486_10.peg

12. GAR transformylase-T, EC 2.1.2.-
   ATP + Formate + N1-(5-Phospho-D-ribosyl)glycinamide -> ADP + N2-Formyl-N1-(5-phospho-D-ribosyl)glycinamide + proton + hydrogenphosphate  (cytosol)
   Genes: O3M_RS11065

13. Insosine Kinase, EC 2.7.1.73
   ATP + Inosine -> ADP + proton + IMP  (cytosol)
   Genes: O3M_RS19890

Subsystem: Purine synthesis